ArabidopsisCoreModel (ankueken/concordant_complexes): Calvin-Benson cycle, pentose phosphate pathway
Organism: Arabidopsis thaliana
4 reactions and 6 genes.

1. F6P transketolase, EC 2.2.1.1
   Glyceraldehyde 3-phosphate + Fructose 6-phosphate <=> Erythrose 4-phosphate + Xylulose 5-phosphate  (chloroplast)
   Genes: 2* (AT3G60750 or AT2G45290)

2. S7P transketolase, EC 2.2.1.1
   Glyceraldehyde 3-phosphate + Sedoheptulose 7-phosphate <=> Xylulose 5-phosphate + Ribose 5-phosphate  (chloroplast)
   Genes: 2* (AT3G60750 or AT2G45290)

3. R5P isomerase, EC 5.3.1.6
   Ribose 5-phosphate <=> Ribulose 5-phosphate  (chloroplast)
   Genes: 2* (EMB3119 [AT3G04790])

4. Ru5P epimerase, EC 5.1.3.1
   Xylulose 5-phosphate <=> Ribulose 5-phosphate  (chloroplast)
   Genes: 8* (RPE [AT5G61410])

Genes: 2*, AT3G60750, AT2G45290, 8*, RPE, EMB3119